Histidine metabolism in Acinetobacter pittii ANC 4052
Subsystem of AGORA 1.03 Acinetobacter pittii ANC 4052, a genome-scale metabolic model of Acinetobacter pittii ANC 4052. It holds 18 reactions and 23 genes.

- ATP + 5-Phospho-alpha-D-ribose 1-diphosphate -> Diphosphate + 1-(5-Phosphoribosyl)-ATP in the cytosol. ATP phosphoribosyltransferase (EC 2.4.2.17), encoded by 1217689.3.peg.1502 or 1217689.3.peg.611 or 1217689.3.peg.81.
- Water + 1-(5-Phosphoribosyl)-ATP -> proton + Diphosphate + 1-(5-Phosphoribosyl)-AMP in the cytosol. phosphoribosyl-ATP pyrophosphatase (EC 3.6.1.31), encoded by g.31207.CDS.937 and g.31207.CDS.937.
- Water + 1-(5-Phosphoribosyl)-AMP -> 1-(5-Phosphoribosyl)-5-[(5-phosphoribosylamino)methylideneamino]imidazole-4-carboxamide in the cytosol. phosphoribosyl-AMP cyclohydrolase (EC 3.5.4.19), encoded by g.31207.CDS.937 and g.31207.CDS.937.
- 1-(5-Phosphoribosyl)-5-[(5-phosphoribosylamino)methylideneamino]imidazole-4-carboxamide <-> 5-[(5-phospho-1-deoxyribulos-1-ylamino)methylideneamino]-1-(5-phosphoribosyl)imidazole-4-carboxamide in the cytosol. 1-(5-phosphoribosyl)-5-[(5-phosphoribosylamino)methylideneamino)imidazole-4-carboxamide isomerase (EC 5.3.1.16), encoded by g.31207.CDS.843.
- L-glutamine + 5-[(5-phospho-1-deoxyribulos-1-ylamino)methylideneamino]-1-(5-phosphoribosyl)imidazole-4-carboxamide -> 5-Amino-1-(5-Phospho-D-ribosyl)imidazole-4-carboxamide + D-erythro-1-(Imidazol-4-yl)glycerol 3-phosphate + L-glutamate(1-) + proton in the cytosol. Imidazole-glycerol-3-phosphate synthase (EC 2.4.2.-, 4.1.3.-, 4.3.2.), encoded by 1217689.3.peg.608.
- D-erythro-1-(Imidazol-4-yl)glycerol 3-phosphate -> Water + 3-(Imidazol-4-yl)-2-oxopropyl phosphate in the cytosol. imidazoleglycerol-phosphate dehydratase (EC 4.2.1.19), encoded by 1217689.3.peg.607.
- 2-Oxoglutarate + L-Histidinol phosphate <-> L-glutamate(1-) + 3-(Imidazol-4-yl)-2-oxopropyl phosphate in the cytosol. Histidinol-phosphate aminotransferase (EC 2.6.1.9), encoded by 1217689.3.peg.1504.
- Water + L-Histidinol phosphate -> L-Histidinol + hydrogenphosphate in the cytosol. histidinol-phosphatase (EC 3.1.3.15), no gene assigned.
- Water + L-Histidinol + 2 Nicotinamide adenine dinucleotide -> 3 proton + L-histidine + 2 Nicotinamide adenine dinucleotide - reduced in the cytosol. histidinol dehydrogenase (EC 1.1.1.23), encoded by 1217689.3.peg.1222 or 1217689.3.peg.1503.
- L-histidine -> Ammonium + Urocanate in the cytosol. Histidase, encoded by g.31207.CDS.41.
- Water + Urocanate -> 4-Imidazolone-5-propanoate in the cytosol. Urocanase (EC 4.2.1.49), encoded by g.31207.CDS.219.
- 4-Imidazolone-5-propanoate + Water -> N-Formimidoyl-L-glutamate + proton in the cytosol. Imidazolonepropionase (EC 3.5.2, 3.5.2.7), encoded by g.31207.CDS.596.
- N-Formimidoyl-L-glutamate + Water + proton -> Formamide + L-glutamate(1-) in the cytosol. formimidoylglutamase (EC 3.5.3.8), encoded by g.31207.CDS.498 or g.31207.CDS.3039.
- proton + L-histidine -> carbon dioxide + histamium in the cytosol. Histidine Decarboxylase (EC 4.1.1.22, 4.1.1.28), encoded by g.31207.CDS.799.
- L-Histidinol + Nicotinamide adenine dinucleotide <-> proton + L-Histidinal + Nicotinamide adenine dinucleotide - reduced in the cytosol. L-histidinol:NAD+ oxidoreductase, encoded by g.31207.CDS.1636 or g.31207.CDS.1636.
- Water + L-Histidinal + Nicotinamide adenine dinucleotide -> 2 proton + L-histidine + Nicotinamide adenine dinucleotide - reduced in the cytosol. L-histidinal:NAD+ oxidoreductase, encoded by g.31207.CDS.1636 or g.31207.CDS.1636.
- Water + imidazole-4-acetaldehyde + Nicotinamide adenine dinucleotide -> 2 proton + imidazol-4-ylacetate + Nicotinamide adenine dinucleotide - reduced in the cytosol. Imidazole Acetaldeyde Dehydrogenase (EC 1.2.1.3), encoded by g.31207.CDS.698 or g.31207.CDS.3522 or g.31207.CDS.3141 or g.31207.CDS.2296 or g.31207.CDS.925.
- Water + Indole-3-acetamide -> indole-3-acetate + Ammonium in the cytosol. iad[c] amidohydrolase, encoded by g.31207.CDS.2347.